Pathway: Valine, leucine and isoleucine biosynthesis - Sulfitobacter sp. DSM 110093
KEGG pathway sulm00290
Organism: Sulfitobacter sp. DSM 110093 (Prokaryotes > Bacteria > Alphaproteobacteria > Rhodobacterales)
Projected from a reference pathway through KEGG orthologs, so not all of it need apply to this organism.
Only part of this genome's gene assignments is listed here.
Class: Metabolism > Amino acid metabolism

Reactions:
- Pyruvate => (S)-2-Acetolactate. (S)-2-Acetolactate + CO2 <=> 2 Pyruvate (R00226, EC 2.2.1.6). Catalysed by acetolactate synthase I/III small subunit: ilvH (DSM110093_01298).
- 2-Oxobutanoate => (S)-2-Aceto-2-hydroxybutanoate. Pyruvate + 2-Oxobutanoate <=> (S)-2-Aceto-2-hydroxybutanoate + CO2 (R08648, EC 2.2.1.6). Catalysed by acetolactate synthase I/III small subunit: ilvH.
- L-Threonine => 2-Oxobutanoate. L-Threonine <=> 2-Oxobutanoate + Ammonia (R00996, EC 4.3.1.19). Catalysed by threonine dehydratase: ilvA (DSM110093_00056), thadh (DSM110093_02290).

Modules complete in this genome:
- Isoleucine biosynthesis, threonine => 2-oxobutanoate => isoleucine (M00570)
